pseudomonas_carveme (bnsb-lab-iith/NAViFluX): Pyrimidine metabolism
Organism: an organism or community that the file does not name
3 reactions and 2 genes.
The model file names no subsystems; reactions are grouped by the subsystem or pathway that their identifiers have in BiGG, VMH, KEGG or MetaCyc, so a group may be only a fragment of its pathway.

reaction | equation | compartment | EC | gene rule | PMID
Beta-ureidopropionase | N-Carbamoyl-beta-alanine + H2O + 2 H+ → Beta-Alanine + CO2 + Ammonium | cytosol | 3.5.1.6 | NP_253165.1 | -
DCTP deaminase | CTP + H2O + H+ → Ammonium + UTP | cytosol | 3.5.4.13 | NP_252170.1 | -
Thymidylate synthase (FAD dependent) | DUMP + H+ + 5,10-Methylenetetrahydrofolate + Nicotinamide adenine dinucleotide phosphate - reduced → DTMP + Nicotinamide adenine dinucleotide phosphate + 5,6,7,8-Tetrahydrofolate | cytosol | 2.1.1.148 | - | -

Genes: NP_253165.1, NP_252170.1